A KEGG organism pathway
Organism: Mycobacterium hainanense (Prokaryotes > Bacteria > Actinomycetota > Mycobacterium)
The steps and any description are KEGG's general ones. This genome's genes are matched to them by orthology.
Only part of this genome's gene assignments is listed here.

[Reaction sequence 1 (genes listed for only part of it)]
1) Pyruvate => (S)-2-Acetolactate. (S)-2-Acetolactate + CO2 <=> 2 Pyruvate (R00226, EC 2.2.1.6). Catalysed by acetolactate synthase I/II/III large subunit: ACEL92_18860; acetolactate synthase I/III small subunit: ilvN (ACEL92_18855).
2) (S)-2-Acetolactate <=> 3-Hydroxy-3-methyl-2-oxobutanoic acid (R05071, EC 1.1.1.86). Catalysed by ketol-acid reductoisomerase: ilvC (ACEL92_18850).
3) 3-Hydroxy-3-methyl-2-oxobutanoic acid => (R)-2,3-Dihydroxy-3-methylbutanoate. (R)-2,3-Dihydroxy-3-methylbutanoate + NADP+ <=> 3-Hydroxy-3-methyl-2-oxobutanoic acid + NADPH + H+ (R04440, EC 1.1.1.86). Catalysed by ketol-acid reductoisomerase: ilvC.
* Alternative to steps 2-3: (S)-2-Acetolactate => (R)-2,3-Dihydroxy-3-methylbutanoate. (R)-2,3-Dihydroxy-3-methylbutanoate + NADP+ <=> (S)-2-Acetolactate + NADPH + H+ (R04439, EC 1.1.1.86). Catalysed by ketol-acid reductoisomerase: ilvC.
4) (R)-2,3-Dihydroxy-3-methylbutanoate => 3-Methyl-2-oxobutanoic acid. (R)-2,3-Dihydroxy-3-methylbutanoate <=> 3-Methyl-2-oxobutanoic acid + H2O (R04441, EC 4.2.1.9). Catalysed by dihydroxy-acid dehydratase: ilvD (ACEL92_25870).
5) 3-Methyl-2-oxobutanoic acid <=> L-Valine. Reaction R01214.
6) New starting compound: 2-Oxobutanoate => (S)-2-Aceto-2-hydroxybutanoate. Pyruvate + 2-Oxobutanoate <=> (S)-2-Aceto-2-hydroxybutanoate + CO2 (R08648, EC 2.2.1.6). Catalysed by acetolactate synthase I/II/III large subunit: ACEL92_18860; acetolactate synthase I/III small subunit: ilvN.
7) (S)-2-Aceto-2-hydroxybutanoate <=> (R)-3-Hydroxy-3-methyl-2-oxopentanoate (R05069, EC 1.1.1.86). Catalysed by ketol-acid reductoisomerase: ilvC.
8) (R)-3-Hydroxy-3-methyl-2-oxopentanoate => (R)-2,3-Dihydroxy-3-methylpentanoate. (R)-2,3-Dihydroxy-3-methylpentanoate + NADP+ <=> (R)-3-Hydroxy-3-methyl-2-oxopentanoate + NADPH + H+ (R05068, EC 1.1.1.86). Catalysed by ketol-acid reductoisomerase: ilvC.
9) (R)-2,3-Dihydroxy-3-methylpentanoate => (S)-3-Methyl-2-oxopentanoic acid. (R)-2,3-Dihydroxy-3-methylpentanoate <=> (S)-3-Methyl-2-oxopentanoic acid + H2O (R05070, EC 4.2.1.9). Catalysed by dihydroxy-acid dehydratase: ilvD.
10) (S)-3-Methyl-2-oxopentanoic acid <=> L-Isoleucine. Reaction R02199.

[Reaction sequence 2 (genes listed for only part of it)]
1) Oxaloacetate + Acetyl-CoA => Citrate. Reaction R00351.
2) Citrate => Isocitrate. Reaction R01325 then R01900 or R01324.
3) Isocitrate => 2-Oxoglutarate. Isocitrate + NADP+ <=> Oxalosuccinate + NADPH + H+ (R01899, EC 1.1.1.42). Catalysed by isocitrate dehydrogenase: ACEL92_21895. Then: Oxalosuccinate <=> 2-Oxoglutarate + CO2 (R00268, EC 1.1.1.42). Catalysed by isocitrate dehydrogenase: ACEL92_21895. Alternatively: Isocitrate + NADP+ <=> 2-Oxoglutarate + CO2 + NADPH + H+ (R00267, EC 1.1.1.42). Catalysed by isocitrate dehydrogenase: ACEL92_21895.

[Reaction sequence 3 (genes listed for only part of it)]
1) 3-Methyl-2-oxobutanoic acid + Acetyl-CoA => alpha-Isopropylmalate. alpha-Isopropylmalate + CoA <=> Acetyl-CoA + 3-Methyl-2-oxobutanoic acid + H2O (R01213, EC 2.3.3.13). Catalysed by 2-isopropylmalate synthase: leuA (ACEL92_02165).
2) alpha-Isopropylmalate => (2R,3S)-3-Isopropylmalate. alpha-Isopropylmalate <=> 2-Isopropylmaleate + H2O (R03968, EC 4.2.1.33). Catalysed by 3-isopropylmalate/(R)-2-methylmalate dehydratase large subunit: leuC (ACEL92_18795); 3-isopropylmalate/(R)-2-methylmalate dehydratase small subunit: leuD (ACEL92_18790). Then: (2R,3S)-3-Isopropylmalate <=> 2-Isopropylmaleate + H2O (R04001, EC 4.2.1.33). Catalysed by 3-isopropylmalate/(R)-2-methylmalate dehydratase large subunit: leuC; 3-isopropylmalate/(R)-2-methylmalate dehydratase small subunit: leuD.
3) (2R,3S)-3-Isopropylmalate => 4-Methyl-2-oxopentanoate. Reaction R04426 then R01652.

[Further reactions]
* L-Glutamate => N-Acetyl-L-glutamate. Acetyl-CoA + L-Glutamate <=> CoA + N-Acetyl-L-glutamate (R00259, EC 2.3.1.1). Catalysed by N-acetylglutamate synthase: ACEL92_24240.
* N-Acetyl-L-glutamate => N-Acetyl-L-glutamate 5-phosphate. ATP + N-Acetyl-L-glutamate <=> ADP + N-Acetyl-L-glutamate 5-phosphate (R02649, EC 2.7.2.8). Catalysed by acetylglutamate kinase: argB (ACEL92_15055).
* (R)-2-Methylmalate => 2-Methylmaleate. (R)-2-Methylmalate <=> 2-Methylmaleate + H2O (R03896, EC 4.2.1.35). Catalysed by 3-isopropylmalate/(R)-2-methylmalate dehydratase large subunit: leuC; 3-isopropylmalate/(R)-2-methylmalate dehydratase small subunit: leuD.
* 2-Methylmaleate => D-erythro-3-Methylmalate. 2-Methylmaleate + H2O <=> D-erythro-3-Methylmalate (R03898, EC 4.2.1.35). Catalysed by 3-isopropylmalate/(R)-2-methylmalate dehydratase large subunit: leuC; 3-isopropylmalate/(R)-2-methylmalate dehydratase small subunit: leuD.
* 2-Oxoglutarate => Succinyl-CoA. 2-Oxoglutarate + CoA + NAD+ <=> Succinyl-CoA + CO2 + NADH + H+ (R08549, EC 1.2.1.105). Catalysed by dihydrolipoyl dehydrogenase: lpdA (ACEL92_24030).
* 2-Oxoadipate => Glutaryl-CoA. 2-Oxoadipate + CoA + NAD+ <=> Glutaryl-CoA + CO2 + NADH + H+ (R01933, EC 1.2.1.-). Catalysed by dihydrolipoyl dehydrogenase: lpdA.
* Pyruvate => Acetyl-CoA. Pyruvate + CoA + NAD+ <=> Acetyl-CoA + CO2 + NADH + H+ (R00209, EC 1.2.1.104). Catalysed by pyruvate dehydrogenase E1 component: ACEL92_19885; dihydrolipoyl dehydrogenase: lpdA; pyruvate dehydrogenase E2 component (dihydrolipoyllysine-residue acetyltransferase): sucB (ACEL92_11300).
* 3-Methyl-2-oxobutanoic acid => 2-Methylpropanoyl-CoA. 3-Methyl-2-oxobutanoic acid + CoA + NAD+ <=> 2-Methylpropanoyl-CoA + CO2 + NADH + H+ (R01210, EC 1.2.1.25). Catalysed by 2-oxoisovalerate dehydrogenase E1 component subunit alpha: pdhA (ACEL92_08580); 2-oxoisovalerate dehydrogenase E1 component subunit beta: bkdB (ACEL92_08585); dihydrolipoyl dehydrogenase: lpdA.
* (S)-3-Methyl-2-oxopentanoic acid => (S)-2-Methylbutanoyl-CoA. (S)-3-Methyl-2-oxopentanoic acid + CoA + NAD+ <=> (S)-2-Methylbutanoyl-CoA + CO2 + NADH + H+ (R03171, EC 1.2.1.25). Catalysed by 2-oxoisovalerate dehydrogenase E1 component subunit alpha: pdhA; 2-oxoisovalerate dehydrogenase E1 component subunit beta: bkdB; dihydrolipoyl dehydrogenase: lpdA.
* alpha-Isopropylmalate => (2R,3S)-3-Isopropylmalate. (2R,3S)-3-Isopropylmalate <=> alpha-Isopropylmalate (R10170, EC 4.2.1.33). Catalysed by 3-isopropylmalate/(R)-2-methylmalate dehydratase large subunit: leuC; 3-isopropylmalate/(R)-2-methylmalate dehydratase small subunit: leuD.
* 4-Methyl-2-oxopentanoate => 3-Methylbutanoyl-CoA. 4-Methyl-2-oxopentanoate + CoA + NAD+ <=> 3-Methylbutanoyl-CoA + CO2 + NADH + H+ (R01651, EC 1.2.1.25). Catalysed by 2-oxoisovalerate dehydrogenase E1 component subunit alpha: pdhA; 2-oxoisovalerate dehydrogenase E1 component subunit beta: bkdB; dihydrolipoyl dehydrogenase: lpdA.
* 2-(2'-Methylthio)ethylmalic acid <=> 3-(2'-Methylthio)ethylmalic acid (R08620, EC 4.2.1.170). Catalysed by 3-isopropylmalate/(R)-2-methylmalate dehydratase large subunit: leuC.
* 2-(3'-Methylthio)propylmalic acid <=> 3-(3'-Methylthio)propylmalic acid (R08624, EC 4.2.1.170). Catalysed by 3-isopropylmalate/(R)-2-methylmalate dehydratase large subunit: leuC.
* 2-(4'-Methylthio)butylmalic acid <=> 3-(4'-Methylthio)butylmalic acid (R08628, EC 4.2.1.170). Catalysed by 3-isopropylmalate/(R)-2-methylmalate dehydratase large subunit: leuC.
* 2-(5'-Methylthio)pentylmalic acid <=> 3-(5'-Methylthio)pentylmalic acid (R08634, EC 4.2.1.170). Catalysed by 3-isopropylmalate/(R)-2-methylmalate dehydratase large subunit: leuC.
* 2-(6'-Methylthio)hexylmalic acid <=> 3-(6'-Methylthio)hexylmalic acid (R08641, EC 4.2.1.170). Catalysed by 3-isopropylmalate/(R)-2-methylmalate dehydratase large subunit: leuC.
* 2-(7'-Methylthio)heptylmalic acid <=> 3-(7'-Methylthio)heptylmalic acid (R08645, EC 4.2.1.170). Catalysed by 3-isopropylmalate/(R)-2-methylmalate dehydratase large subunit: leuC.

Name of this pathway: 2-Oxocarboxylic acid metabolism - Mycobacterium hainanense
KEGG pathway mhaf01210
Class: Pathway map

[Modules complete in this genome]
* Valine/isoleucine biosynthesis, pyruvate => valine / 2-oxobutanoate => isoleucine (M00019)
* Citrate cycle, first carbon oxidation, oxaloacetate => 2-oxoglutarate (M00010)
* Citrate cycle, second carbon oxidation, 2-oxoglutarate => oxaloacetate (M00011)
* Leucine biosynthesis, 2-oxoisovalerate => 2-oxoisocaproate (M00432)
* Pyruvate oxidation, pyruvate => acetyl-CoA (M00307)
